Spermidine Biosynthesis I (SMP0666855)

Organism: Pseudomonas aeruginosa
Category: Metabolite Pathway / Metabolic
Propagated by homology from SMP0002054

Description:
Spermidine is formed from decarboxy-SAM and putrescine by catalyzing spermidine synthase (also knowns as polyamine aminopropyltransferase). The source of putrescine is transported from outside of cell by putrescine/spermidine ABC transporter. Decarboxy-SAM comes from S-Adenosylmethionine with catalyzation of adenosylmethionine decarboxylase and cofactors: pyruvic acid and magnesium. The other product of the aminopropyltransferase reaction is S-methyl-5'-thioadenosine (MTA), which can be recycled back to L-methionine in many organisms, but not in E. coli. Inhibition of E. coli adenosylmethionine decarboxylase by spermidine appears to be the most significant regulator of polyamine biosynthesis, probably limiting it when the intracellular spermidine concentration becomes excessive. In E. coli most intracellular spermidine is bound to nucleic acids and phospholipids. (EcoCyc)